One subsystem of iECH74115_1262 (pascalaldo/bigg_models_data), a genome-scale metabolic model of an organism or community that the file does not name: 18 reactions and 18 genes.
The model file names no subsystems; reactions are grouped by the subsystem or pathway that their identifiers have in BiGG, VMH, KEGG or MetaCyc, so a group may be only a fragment of its pathway.

reaction | equation | compartment | EC | gene rule | PMID
aspartate kinase | L-Aspartate + ATP ⇌ 4-Phospho-L-aspartate + ADP | cytosol | 2.7.2.4 | ECH74115_0003 or ECH74115_5400 or ECH74115_5502 | -
aspartate-semialdehyde dehydrogenase | L-Aspartate 4-semialdehyde + NADP+ + Phosphate ⇌ 4-Phospho-L-aspartate + H+ + NADPH | cytosol | 1.2.1.11 | ECH74115_4745 | -
L-allo-threonine dehydrogenase | L-Allo-threonine + NADP+ ⇌ L-2-Amino-3-oxobutanoate + H+ + NADPH | cytosol | 1.1.1.381 | ECH74115_2155 | -
L-2-amino-3-oxobutanoate decarboxylation (spontaneous) | L-2-Amino-3-oxobutanoate + H+ → Aminoacetone + CO2 | cytosol | 1.1.1.381 | none (spontaneous) | -
aminopropanol dehydrogenase reversible | Aminoacetone + H+ + NADH ⇌ 1-Aminopropan-2-ol + NAD+ | cytosol | 1.1.1.75, 2.3.1.37 | ECH74115_5406 | -
homoserine dehydrogenase (NADPH) | L-Homoserine + NADP+ ⇌ L-Aspartate 4-semialdehyde + H+ + NADPH | cytosol | 1.1.1.3 | ECH74115_5400 or ECH74115_0003 | -
dihydrodipicolinate synthase | L-Aspartate 4-semialdehyde + Pyruvate → 2,3-Dihydrodipicolinate + 2 H2O + H+ | cytosol | - | ECH74115_3700 | -
dihydrodipicolinate reductase (NADPH) | 2,3-Dihydrodipicolinate + H+ + NADPH → NADP+ + 2,3,4,5-Tetrahydrodipicolinate | cytosol | 1.3.1.26 | ECH74115_0033 | -
tetrahydrodipicolinate succinylase | H2O + Succinyl-CoA + 2,3,4,5-Tetrahydrodipicolinate → CoA + N-Succinyl-2-L-amino-6-oxoheptanedioate | cytosol | 2.3.1.117 | ECH74115_0174 | -
succinyldiaminopimelate transaminase | 2-Oxoglutarate + N-Succinyl-LL-2,6-diaminoheptanedioate ⇌ L-Glutamate + N-Succinyl-2-L-amino-6-oxoheptanedioate | cytosol | 2.6.1.17 | ECH74115_4669 | -
homoserine kinase | ATP + L-Homoserine → ADP + H+ + O-Phospho-L-homoserine | cytosol | 2.7.1.39 | ECH74115_0004 | -
threonine synthase | H2O + O-Phospho-L-homoserine → Phosphate + L-Threonine | cytosol | 4.2.3.1 | ECH74115_0005 | -
phospho-L-threonine phosphatase (periplasmic) | H2O + L-Threonine O-3-phosphate → Phosphate + L-Threonine | periplasm | 3.1.3 | ECH74115_5558 | -
succinyl-diaminopimelate desuccinylase | H2O + N-Succinyl-LL-2,6-diaminoheptanedioate → LL-2,6-Diaminoheptanedioate + Succinate | cytosol | 3.5.1.18 | ECH74115_3693 | -
diaminopimelate epimerase | LL-2,6-Diaminoheptanedioate ⇌ meso-2,6-Diaminoheptanedioate | cytosol | 5.1.1.7 | ECH74115_5248 | -
diaminopimelate decarboxylase | meso-2,6-Diaminoheptanedioate + H+ → CO2 + L-Lysine | cytosol | 4.1.1.20 | ECH74115_4107 | -
lysine decarboxylase | H+ + L-Lysine → 1,5-Diaminopentane + CO2 | cytosol | 4.1.1.18 | ECH74115_0196 | -
lysine 2,3-aminomutase | L-Lysine → (3S)-3,6-Diaminohexanoate | cytosol | 5.4.3.2 | ECH74115_5662 | -

Subsystem: Threonine and Lysine Metabolism